Quorum sensing - Staphylococcus aureus 502A
KEGG pathway saud02024
Organism: Staphylococcus aureus 502A (Prokaryotes > Bacteria > Bacilli > Staphylococcus)
The steps and any description are KEGG's general ones. This genome's genes are matched to them by orthology.
Class: Cellular Processes > Cellular community - prokaryotes

## Interactions and regulation (reference wiring, genes placed by orthology)
- Key: -> activation, -| inhibition, => induced expression, =| repressed expression, --- binding, -+- dissociation, ..> indirect effect, -/- lost interaction, ... state change.
- CH52_08815 [agrD] is linked to CH52_08810 [agrC] via AIP-1/AIP-2/AIP-3
- CH52_08810 [agrC] -> CH52_08805 [agrA] (phosphorylation)
- CH52_08805 [agrA] => CH52_08805 [agrA]; CH52_08810 [agrC]; CH52_08815 [agrD]; CH52_08820 [agrB]; CH52_08825 [hld]
- CH52_08290 [luxS] is linked to R-THMF (relation type not given)
- CH52_08820 [agrB] is linked to CH52_08810 [agrC] via GBAP
- CH52_08805 [agrA] => CH52_00640 [sspA] group (CH52_00640 [sspA], CH52_06025 [sspA], CH52_10065 [sspA], CH52_10080 [sspA], CH52_10085 [sspA])

## Genes
- CH52_08290: S-ribosylhomocysteinase [K07173; EC 4.4.1.21]
- CH52_12570: RNA-binding protein [K03666]
- CH52_12230: anthranilate synthase component I [K01657; EC 4.1.3.27]
- CH52_12225: anthranilate synthase subunit II [K01658; EC 4.1.3.27]
- CH52_08560: PhoB family transcriptional regulator [K07667]
- CH52_04555: long-chain fatty acid--CoA ligase [K01897; EC 6.2.1.3]
- CH52_10265: diaminohydroxyphosphoribosylaminopyrimidine deaminase [K11752; EC 3.5.4.26, 1.1.1.193]
- CH52_02670: membrane protein [K09936]
- CH52_08815: cyclic lactone autoinducer peptide [K07800]
- CH52_08820: histidine kinase [K07813]
- CH52_08810: histidine kinase [K07706; EC 2.7.13.3]
- CH52_08805: histidine kinase [K07707]
- CH52_08825: delta-hemolysin [K11039]
- CH52_10295: MarR family transcriptional regulator [K20338]
- CH52_00930: peptide ABC transporter substrate-binding protein [K15580]
- CH52_00950: peptide ABC transporter permease [K15581]
- CH52_00945: peptide ABC transporter permease [K15582]
- CH52_00940: peptide ABC transporter ATP-binding protein [K15583]
- CH52_00935: peptide ABC transporter ATP-binding protein [K10823]
- CH52_00925: ABC transporter substrate-binding protein [K02035]
- CH52_04540: nickel ABC transporter substrate-binding protein [K02035]
- CH52_04680: peptide ABC transporter substrate-binding protein [K02035]
- CH52_00910: peptide ABC transporter permease [K02033]
- CH52_04690: membrane protein [K02033]
- CH52_12155: peptide ABC transporter permease [K02033]
- CH52_00905: peptide ABC transporter permease [K02034]
- CH52_04685: peptide ABC transporter permease [K02034]
- CH52_12160: peptide ABC transporter permease [K02034]
- CH52_00920: peptide ABC transporter ATP-binding protein [K02031]
- CH52_04695: ABC transporter ATP-binding protein [K02031]
- CH52_12165: peptide ABC transporter ATP-binding protein [K02031]
- CH52_00915: peptide ABC transporter substrate-binding protein [K02032]
- CH52_12170: peptide ABC transporter ATP-binding protein [K02032]
- CH52_07985: tagatose-bisphosphate aldolase [K01635; EC 4.1.2.40]
- CH52_08505: membrane protein [K03217]
- CH52_00640: glutamyl endopeptidase [K01318; EC 3.4.21.19]
- CH52_06025: Truncated-SA protein [K01318; EC 3.4.21.19]
- CH52_10065: serine protease [K01318; EC 3.4.21.19]
- CH52_10080: serine protease [K01318; EC 3.4.21.19]
- CH52_10085: serine protease [K01318; EC 3.4.21.19]
- CH52_00750: competence protein ComK [K02250]
- CH52_10880: preprotein translocase subunit SecD [K12257]
- CH52_03080: preprotein translocase subunit SecE [K03073]
- CH52_01865: preprotein translocase subunit SecG [K03075]
- secY (CH52_05740): preprotein translocase subunit SecY [K03076]
- CH52_07805: preprotein translocase subunit SecY [K03076]
- CH52_10875: preprotein translocase subunit YajC [K03210]
- CH52_02005: preprotein translocase subunit SecA [K03070; EC 7.4.2.8]
- CH52_05760: preprotein translocase subunit SecA [K03070; EC 7.4.2.8]
- CH52_12910: cell division protein FtsY [K03110]
- CH52_12900: signal recognition particle [K03106; EC 3.6.5.4]
- CH52_08880: phosphodiesterase [K01114; EC 3.1.4.3]
